Fatty acid elongation in Shigella sonnei 53G
Subsystem of Path2Models BMID000000140476, a genome-scale metabolic model of Shigella sonnei 53G. It holds 25 reactions and 10 genes.
The model assigns no subsystems; reactions are grouped by the KEGG pathway of their KEGG reaction, so a group may be only a fragment of its pathway. Arrows are two-way because the pipeline did not curate directions.

- CoA + 3-oxohexanoyl-CoA <-> acetyl-CoA(4-) + butanoyl-CoA in the intracellular. butanoyl-CoA:acetyl-CoA C-butanoyltransferase (EC 2.3.1.155, 2.3.1.16, 2.3.1.9), encoded by SSON53_13355 or SSON53_17545 or SSON53_13995.
- CoA + 3-oxooctanoyl-CoA <-> acetyl-CoA(4-) + hexanoyl-CoA in the intracellular. Hexanoyl-CoA:acetyl-CoA C-acyltransferase (EC 2.3.1.155, 2.3.1.16, 2.3.1.9), encoded by SSON53_13995.
- CoA + 3-oxodecanoyl-CoA <-> acetyl-CoA(4-) + octanoyl-CoA(4-) in the intracellular. Octanoyl-CoA:acetyl-CoA C-acyltransferase (EC 2.3.1.155, 2.3.1.16, 2.3.1.9), encoded by SSON53_13995.
- CoA + 3-oxolauroyl-CoA <-> acetyl-CoA(4-) + decanoyl-CoA in the intracellular. Decanoyl-CoA:acetyl-CoA C-acyltransferase (EC 2.3.1.155, 2.3.1.16, 2.3.1.9), encoded by SSON53_13995.
- CoA + 3-oxotetradecanoyl-CoA <-> acetyl-CoA(4-) + lauroyl-CoA(4-) in the intracellular. Lauroyl-CoA:acetyl-CoA C-acyltransferase (EC 2.3.1.155, 2.3.1.16, 2.3.1.9), encoded by SSON53_13995.
- CoA + 3-oxopalmitoyl-CoA(4-) <-> acetyl-CoA(4-) + myristoyl-CoA(4-) in the intracellular. myristoyl-CoA:acetylCoA C-myristoyltransferase (EC 2.3.1.155, 2.3.1.16, 2.3.1.9), encoded by SSON53_13995.
- H(+) + NADPH + trans-tetradec-2-enoyl-CoA <-> myristoyl-CoA(4-) + NADP(+) in the intracellular. trans-Tetradec-2-enoyl-CoA reductase (EC 1.3.1.38, 1.3.1.8), encoded by SSON53_01380.
- H(+) + (E)-hexadec-2-enoyl-CoA + NADPH <-> NADP(+) + palmitoyl-CoA in the intracellular. hexadecanoyl-CoA:NADP+ trans-2-oxidoreductase (EC 1.3.1.38, 1.3.1.8), encoded by SSON53_01380.
- H(+) + NADPH + trans-dodec-2-enoyl-CoA(4-) <-> lauroyl-CoA(4-) + NADP(+) in the intracellular. trans-Dodec-2-enoyl-CoA reductase (EC 1.3.1.38, 1.3.1.8), encoded by SSON53_01380.
- H(+) + trans-dec-2-enoyl-CoA + NADPH <-> decanoyl-CoA + NADP(+) in the intracellular. trans-Dec-2-enoyl-CoA reductase (EC 1.3.1.38, 1.3.1.8), encoded by SSON53_01380.
- H(+) + NADPH + trans-oct-2-enoyl-CoA <-> octanoyl-CoA(4-) + NADP(+) in the intracellular. trans-Oct-2-enoyl-CoA reductase (EC 1.3.1.38, 1.3.1.8), encoded by SSON53_01380.
- H(+) + NADPH + trans-hex-2-enoyl-CoA <-> NADP(+) + hexanoyl-CoA in the intracellular. trans-Hex-2-enoyl-CoA reductase (EC 1.3.1.38, 1.3.1.8), encoded by SSON53_01380.
- H2O + palmitoyl-CoA <-> H(+) + palmitate + CoA in the intracellular. Palmitoyl-CoA hydrolase (EC 3.1.2.2, 3.1.2.22), encoded by SSON53_11425 or SSON53_02360 or SSON53_02580 or SSON53_07360.
- H(+) + NADH(2-) + 3-oxohexanoyl-CoA <-> (S)-3-hydroxyhexanoyl-CoA + NAD(+) in the intracellular. (S)-hydroxyhexanoyl-CoA:NAD+ oxidoreductase (EC 1.1.1.211, 1.1.1.35), encoded by SSON53_13990 or SSON53_23090.
- H2O + trans-hex-2-enoyl-CoA <-> (S)-3-hydroxyhexanoyl-CoA in the intracellular. (S)-Hydroxyhexanoyl-CoA hydro-lyase (EC 4.2.1.-, 4.2.1.17, 4.2.1.74), encoded by SSON53_13990 or SSON53_23090.
- H(+) + NADH(2-) + 3-oxooctanoyl-CoA <-> (S)-3-hydroxyoctanoyl-CoA + NAD(+) in the intracellular. (S)-hydroxyoctanoyl-CoA:NAD+ oxidoreductase (EC 1.1.1.211, 1.1.1.35), encoded by SSON53_13990 or SSON53_23090.
- H2O + trans-oct-2-enoyl-CoA <-> (S)-3-hydroxyoctanoyl-CoA in the intracellular. (S)-Hydroxyoctanoyl-CoA hydro-lyase (EC 4.2.1.17, 4.2.1.74), encoded by SSON53_13990 or SSON53_23090.
- H(+) + NADH(2-) + 3-oxodecanoyl-CoA <-> (S)-3-hydroxydecanoyl-CoA + NAD(+) in the intracellular. (S)-hydroxydecanoyl-CoA:NAD+ oxidoreductase (EC 1.1.1.211, 1.1.1.35), encoded by SSON53_13990 or SSON53_23090.
- H2O + trans-dec-2-enoyl-CoA <-> (S)-3-hydroxydecanoyl-CoA in the intracellular. (S)-Hydroxydecanoyl-CoA hydro-lyase (EC 4.2.1.17, 4.2.1.74), encoded by SSON53_13990 or SSON53_23090.
- H(+) + NADH(2-) + 3-oxolauroyl-CoA <-> (S)-3-hydroxylauroyl-CoA + NAD(+) in the intracellular. (S)-3-hydroxydodecanoyl-CoA:NAD+ oxidoreductase (EC 1.1.1.211, 1.1.1.35), encoded by SSON53_13990 or SSON53_23090.
- H2O + trans-dodec-2-enoyl-CoA(4-) <-> (S)-3-hydroxylauroyl-CoA in the intracellular. (S)-3-Hydroxydodecanoyl-CoA hydro-lyase (EC 4.2.1.17, 4.2.1.74), encoded by SSON53_13990 or SSON53_23090.
- H(+) + NADH(2-) + 3-oxotetradecanoyl-CoA <-> (S)-3-hydroxytetradecanoyl-CoA + NAD(+) in the intracellular. (S)-3-Hydroxytetradecanoyl-CoA:NAD+ oxidoreductase (EC 1.1.1.211, 1.1.1.35), encoded by SSON53_13990 or SSON53_23090.
- H2O + trans-tetradec-2-enoyl-CoA <-> (S)-3-hydroxytetradecanoyl-CoA in the intracellular. (S)-3-Hydroxytetradecanoyl-CoA hydro-lyase (EC 4.2.1.17, 4.2.1.74), encoded by SSON53_13990 or SSON53_23090.
- H(+) + NADH(2-) + 3-oxopalmitoyl-CoA(4-) <-> NAD(+) + (S)-3-hydroxypalmitoyl-CoA in the intracellular. (S)-3-Hydroxyhexadecanoyl-CoA:NAD+ oxidoreductase (EC 1.1.1.211, 1.1.1.35), encoded by SSON53_13990 or SSON53_23090.
- H2O + (E)-hexadec-2-enoyl-CoA <-> (S)-3-hydroxypalmitoyl-CoA in the intracellular. (S)-3-Hydroxyhexadecanoyl-CoA hydro-lyase (EC 4.2.1.17, 4.2.1.74), encoded by SSON53_13990 or SSON53_23090.